AGORA 1.03 Alcaligenes faecalis subsp. faecalis NCIB 8687: Aminosugar metabolism
Organism: Alcaligenes faecalis subsp. faecalis NCIB 8687
9 reactions and 10 genes.

- CDPglucose => CDP-4-dehydro-6-deoxy-D-glucose + H2O in the cytosol. CDPglucose 4,6-hydro-lyase, encoded by g.24921.CDS.3016.
- N-Acetyl-D-glucosamine 1-phosphate + H+ + UTP => Diphosphate + UDP-N-acetyl-alpha-D-glucosamine(2-) in the cytosol. UDP-N-Acetylglucosamine Diphosphorylase (EC 2.7.7.23), encoded by 1156918.4.peg.3180.
- UDP-N-acetyl-alpha-D-glucosamine(2-) <=> UDP-N-acetyl-D-mannosamine in the cytosol. UDP-N-acetylglucosamine 2-epimerase (EC 5.1.3.14), encoded by g.24921.CDS.2999 or g.24921.CDS.3087.
- H2O + UDP-N-acetyl-alpha-D-glucosamine(2-) <=> N-acetyl-D-mannosamine + H+ + UDP in the cytosol. UDP-N-acetyl-D-glucosamine 2-epimerase (Hydrolysis) (EC 3.2.1.183, 5.1.3.14, 5.1.3.7), encoded by g.24921.CDS.3087 or g.24921.CDS.2999.
- UDP-N-acetyl-alpha-D-glucosamine(2-) <=> UDP-N-acetyl-D-galactosamine(2-) in the cytosol. UDP-N-Acetylglucosamine 4-Epimerase (EC 5.1.3.2, 5.1.3.7), encoded by g.24921.CDS.1505 or g.24921.CDS.2659.
- (R)-3-Hydroxytetradecanoyl-[acyl-carrier protein] + UDP-N-acetyl-alpha-D-glucosamine(2-) <=> acyl carrier protein + UDP-3-O-(3-hydroxytetradecanoyl)-N-acetylglucosamine in the cytosol. UDP-N-acetylglucosamine acyltransferase (EC 2.3.1.129), encoded by g.24921.CDS.541.
- Phosphoenolpyruvate + UDP-N-acetyl-alpha-D-glucosamine(2-) <=> phosphate + UDP-N-acetyl-3-O-(1-carboxyvinyl)-D-glucosamine in the cytosol. UDP-N-acetylglucosamine 1-carboxyvinyltransferase (EC 2.5.1.7), encoded by g.24921.CDS.3244.
- D-Glucosamine 6-phosphate + H2O => D-Fructose 6-phosphate + Ammonium in the cytosol. Glucosamine-6-Phosphate Deaminase (EC 3.5.99.6), encoded by g.24921.CDS.1763.
- D-Fructose 6-phosphate + L-glutamine => D-Glucosamine 6-phosphate + L-glutamate(1-) in the cytosol. Glutamine-Fructose-6-Phosphate Transaminase (EC 2.6.1.16), encoded by 1156918.4.peg.3414.

Genes: g.24921.CDS.3016, g.24921.CDS.1763, 1156918.4.peg.3414, g.24921.CDS.2999, g.24921.CDS.3087, g.24921.CDS.1505, g.24921.CDS.2659, g.24921.CDS.541, g.24921.CDS.3244, 1156918.4.peg.3180